One subsystem of ecoli (jotech/gapseq), a genome-scale metabolic model of an organism or community that the file does not name: 60 reactions and 10 genes.

- CoA + 3-Oxoadipyl-CoA -> Acetyl-CoA + Succinyl-CoA in the cytosol. Succinyl-CoA:acetyl-CoA C-acyltransferase (EC 2.3.1.16, 2.3.1.9), encoded by NP_415915.1 or NP_416728.1 or NP_416844.1 or NP_417321.2 or YP_026272.1.
- Acetyl-CoA + Propionyl-CoA <-> CoA + 2-Methylacetoacetyl-CoA in the cytosol. acetyl-CoA:propanoyl-CoA 2-C-acetyltransferase (EC 2.3.1.16, 2.3.1.9), encoded by NP_415915.1 or NP_416728.1 or NP_416844.1 or NP_417321.2 or YP_026272.1.
- Acetyl-CoA + Butyryl-CoA <-> CoA + 3-Oxohexanoyl-CoA in the cytosol. butanoyl-CoA:acetyl-CoA C-butanoyltransferase (EC 2.3.1.16, 2.3.1.9), encoded by NP_415915.1 or NP_416728.1 or NP_416844.1 or NP_417321.2 or YP_026272.1.
- NAD + (S)-Hydroxyhexanoyl-CoA <-> H+ + NADH + 3-Oxohexanoyl-CoA in the cytosol. (S)-Hydroxyhexanoyl-CoA:NAD+ oxidoreductase (EC 1.1.1.35), encoded by NP_415913.1 or NP_416843.1 or NP_418288.1.
- Acetyl-CoA + Octanoyl-CoA <-> CoA + 3-Oxodecanoyl-CoA in the cytosol. Octanoyl-CoA:acetyl-CoA C-acyltransferase (EC 2.3.1.16, 2.3.1.9), encoded by NP_415915.1 or NP_416728.1 or NP_416844.1 or NP_417321.2 or YP_026272.1.
- NAD + (S)-Hydroxydecanoyl-CoA <-> H+ + NADH + 3-Oxodecanoyl-CoA in the cytosol. (S)-Hydroxydecanoyl-CoA:NAD+ oxidoreductase (EC 1.1.1.35), encoded by NP_415913.1 or NP_416843.1 or NP_418288.1.
- Acetyl-CoA + Myristoyl-CoA <-> CoA + 3-Oxopalmitoyl-CoA in the cytosol. myristoyl-CoA:acetylCoA C-myristoyltransferase (EC 2.3.1.16, 2.3.1.9), encoded by NP_415915.1 or NP_416728.1 or NP_416844.1 or NP_417321.2 or YP_026272.1.
- NAD + (S)-3-Hydroxyhexadecanoyl-CoA <-> H+ + NADH + 3-Oxopalmitoyl-CoA in the cytosol. (S)-3-Hydroxyhexadecanoyl-CoA:NAD+ oxidoreductase (EC 1.1.1.35), encoded by NP_415913.1 or NP_416843.1 or NP_418288.1.
- Acetyl-CoA + Decanoyl-CoA <-> CoA + 3-Oxododecanoyl-CoA in the cytosol. Decanoyl-CoA:acetyl-CoA C-acyltransferase (EC 2.3.1.16, 2.3.1.9), encoded by NP_415915.1 or NP_416728.1 or NP_416844.1 or NP_417321.2 or YP_026272.1.
- NAD + (S)-3-Hydroxydodecanoyl-CoA <-> H+ + NADH + 3-Oxododecanoyl-CoA in the cytosol. (S)-3-Hydroxydodecanoyl-CoA:NAD+ oxidoreductase (EC 1.1.1.35), encoded by NP_415913.1 or NP_416843.1 or NP_418288.1.
- Acetyl-CoA + Hexanoyl-CoA <-> CoA + 3-Oxooctanoyl-CoA in the cytosol. Hexanoyl-CoA:acetyl-CoA C-acyltransferase (EC 2.3.1.16, 2.3.1.9), encoded by NP_415915.1 or NP_416728.1 or NP_416844.1 or NP_417321.2 or YP_026272.1.
- NAD + (S)-Hydroxyoctanoyl-CoA <-> H+ + NADH + 3-Oxooctanoyl-CoA in the cytosol. (S)-Hydroxyoctanoyl-CoA:NAD+ oxidoreductase (EC 1.1.1.35), encoded by NP_415913.1 or NP_416843.1 or NP_418288.1.
- CoA + Benzoyl acetyl-CoA <-> H+ + Acetyl-CoA + Benzoyl-CoA in the cytosol. rxn03796 (EC 2.3.1.16, 2.3.1.9), encoded by NP_415915.1 or NP_416728.1 or NP_416844.1 or NP_417321.2 or YP_026272.1.
- Acetyl-CoA + Acyl-CoA <-> CoA + 3-Oxoacyl-CoA in the cytosol. Acyl-CoA:acetyl-CoA C-acyltransferase (EC 2.3.1.16, 2.3.1.9), encoded by NP_415915.1 or NP_416728.1 or NP_416844.1 or NP_417321.2 or YP_026272.1.
- NAD + (S)-3-Hydroxyacyl-CoA <-> H+ + NADH + 3-Oxoacyl-CoA in the cytosol. (3S)-3-Hydroxyacyl-CoA:NAD+ oxidoreductase (EC 1.1.1.35), encoded by NP_415913.1 or NP_416843.1 or NP_418288.1.
- Acetyl-CoA + Lauroyl-CoA <-> CoA + 3-Oxotetradecanoyl-CoA in the cytosol. Lauroyl-CoA:acetyl-CoA C-acyltransferase (EC 2.3.1.16, 2.3.1.9), encoded by NP_415915.1 or NP_416728.1 or NP_416844.1 or NP_417321.2 or YP_026272.1.
- H+ + NADH + 3-Oxotetradecanoyl-CoA -> NAD + (S)-3-Hydroxytetradecanoyl-CoA in the cytosol. (S)-3-Hydroxytetradecanoyl-CoA:NAD+ oxidoreductase (EC 1.1.1.35), encoded by NP_415913.1 or NP_416843.1 or NP_418288.1.
- (S)-3-Hydroxytetradecanoyl-CoA <-> H2O + (2E)-Tetradecenoyl-CoA in the cytosol. (S)-3-Hydroxytetradecanoyl-CoA hydro-lyase (EC 4.2.1.17), encoded by NP_415911.1 or NP_415912.1 or NP_416843.1 or NP_418288.1.
- Acetyl-CoA + OPC6-CoA <-> CoA + 3-Oxo-OPC8-CoA in the cytosol. rxn07681 (EC 2.3.1.16, 2.3.1.9), encoded by NP_415915.1 or NP_416728.1 or NP_416844.1 or NP_417321.2 or YP_026272.1.
- NAD + 3-Hydroxy-OPC8-CoA <-> H+ + NADH + 3-Oxo-OPC8-CoA in the cytosol. rxn07680 (EC 1.1.1.35), encoded by NP_415913.1 or NP_416843.1 or NP_418288.1.
- Acetyl-CoA + OPC4-CoA <-> CoA + 3-Oxo-OPC6-CoA in the cytosol. rxn07685 (EC 2.3.1.16, 2.3.1.9), encoded by NP_415915.1 or NP_416728.1 or NP_416844.1 or NP_417321.2 or YP_026272.1.
- NAD + 3-Hydroxy-OPC6-CoA <-> H+ + NADH + 3-Oxo-OPC6-CoA in the cytosol. rxn07684 (EC 1.1.1.35), encoded by NP_415913.1 or NP_416843.1 or NP_418288.1.
- Acetyl-CoA + (+)-7-Isojasmonic acid CoA <-> CoA + 3-Oxo-OPC4-CoA in the cytosol. rxn07689 (EC 2.3.1.16, 2.3.1.9), encoded by NP_415915.1 or NP_416728.1 or NP_416844.1 or NP_417321.2 or YP_026272.1.
- NAD + 3-Hydroxy-OPC4-CoA <-> H+ + NADH + 3-Oxo-OPC4-CoA in the cytosol. rxn07688 (EC 1.1.1.35), encoded by NP_415913.1 or NP_416843.1 or NP_418288.1.
- Acetyl-CoA + (4Z,7Z,10Z,13Z,16Z,19Z)-Docosahexaenoyl-CoA <-> CoA + (6Z,9Z,12Z,15Z,18Z,21Z)-3-Oxotetracosahexa-6,9,12,15,18,21-enoyl-CoA in the cytosol. rxn07727 (EC 2.3.1.16, 2.3.1.9), encoded by NP_415915.1 or NP_416728.1 or NP_416844.1 or NP_417321.2 or YP_026272.1.
- Acetyl-CoA + (4Z,7Z,10Z,13Z,16Z)-Docosapentaenoyl-CoA <-> CoA + (6Z,9Z,12Z,15Z,18Z)-3-Oxotetracosapenta-6,9,12,15,18-enoyl-CoA in the cytosol. rxn07743 (EC 2.3.1.16, 2.3.1.9), encoded by NP_415915.1 or NP_416728.1 or NP_416844.1 or NP_417321.2 or YP_026272.1.
- CoA + 7-Methyl-3-oxo-6-octenoyl-CoA <-> Acetyl-CoA + 5-Methylhex-4-enoyl-CoA in the cytosol. 7-methyl-3-oxo-6-octenoyl-CoA:acetyl-CoA C-acyltransferase (EC 2.3.1.16, 2.3.1.9), encoded by NP_415915.1 or NP_416728.1 or NP_416844.1 or NP_417321.2 or YP_026272.1.
- CoA + 5-Methyl-3-oxo-4-hexenoyl-CoA <-> H+ + Acetyl-CoA + Dimethylacryloyl-CoA in the cytosol. 3-methylcrotonyl-CoA:acetyl-CoA C-acyltransferase (EC 2.3.1.16, 2.3.1.9), encoded by NP_415915.1 or NP_416728.1 or NP_416844.1 or NP_417321.2 or YP_026272.1.
- 3-Hydroxyisovaleryl-CoA <-> H2O + H+ + Dimethylacryloyl-CoA in the cytosol. 3-Hydroxyisopentyl-CoA hydro-lyase (EC 4.2.1.17), encoded by NP_415911.1 or NP_415912.1 or NP_416843.1 or NP_418288.1.
- NAD + (S)-3-Hydroxybutyryl-CoA <-> H+ + NADH + Acetoacetyl-CoA in the cytosol. (S)-3-Hydroxybutanoyl-CoA:NAD+ oxidoreductase (EC 1.1.1.35), encoded by NP_415913.1 or NP_416843.1 or NP_418288.1.
- 3-Hydroxypropanoyl-CoA <-> H2O + Acrylyl-CoA in the cytosol. 3-Hydroxypropionyl-CoA hydro-lyase (EC 4.2.1.17), encoded by NP_415911.1 or NP_415912.1 or NP_416843.1 or NP_418288.1.
- (S)-3-Hydroxydodecanoyl-CoA <-> H2O + (2E)-Dodecenoyl-CoA in the cytosol. (S)-3-Hydroxydodecanoyl-CoA hydro-lyase (EC 4.2.1.17), encoded by NP_415911.1 or NP_415912.1 or NP_416843.1 or NP_418288.1.
- 2-methyl-3-hydroxy-butyryl-CoA <-> H2O + Tiglyl-CoA in the cytosol. (2S,3S)-3-Hydroxy-2-methylbutanoyl-CoA hydro-liase (EC 4.2.1.17), encoded by NP_415911.1 or NP_415912.1 or NP_416843.1 or NP_418288.1.
- H2O + H+ + Tiglyl-CoA <-> 3-Hydroxy-2-methyl-butyryl-CoA in the cytosol. Enoyl-CoA-hydratase-1 (EC 4.2.1.17), encoded by NP_415911.1 or NP_415912.1 or NP_416843.1 or NP_418288.1.
- H2O + Methacrylyl-CoA <-> (S)-3-Hydroxyisobutyryl-CoA in the cytosol. (S)-3-Hydroxyisobutyryl-CoA hydro-lyase (EC 4.2.1.17), encoded by NP_415911.1 or NP_415912.1 or NP_416843.1 or NP_418288.1.
- (S)-3-Hydroxyhexadecanoyl-CoA <-> H2O + (2E)-Hexadecenoyl-CoA in the cytosol. (S)-3-Hydroxyhexadecanoyl-CoA hydro-lyase (EC 4.2.1.17), encoded by NP_415911.1 or NP_415912.1 or NP_416843.1 or NP_418288.1.
- (S)-Hydroxydecanoyl-CoA <-> H2O + (2E)-Decenoyl-CoA in the cytosol. (S)-Hydroxydecanoyl-CoA hydro-lyase (EC 4.2.1.17), encoded by NP_415911.1 or NP_415912.1 or NP_416843.1 or NP_418288.1.
- (S)-Hydroxyoctanoyl-CoA <-> H2O + (2E)-Octenoyl-CoA in the cytosol. (S)-Hydroxyoctanoyl-CoA hydro-lyase (EC 4.2.1.17), encoded by NP_415911.1 or NP_415912.1 or NP_416843.1 or NP_418288.1.
- (S)-Hydroxyhexanoyl-CoA <-> H2O + (2E)-Hexenoyl-CoA in the cytosol. (S)-Hydroxyhexanoyl-CoA hydro-lyase (EC 4.2.1.17), encoded by NP_415911.1 or NP_415912.1 or NP_416843.1 or NP_418288.1.
- NAD + 3alpha,7alpha,24-Trihydroxy-5beta-cholestanoyl-CoA <-> H+ + NADH + 3alpha,7alpha-Dihydroxy-5beta-24-oxocholestanoyl-CoA in the cytosol. 3alpha,7alpha,24-trihydroxy-5beta-cholestanoyl-CoA:NAD+ oxidoreductase (EC 1.1.1.35), encoded by NP_415913.1 or NP_416843.1 or NP_418288.1.
- CoA + 3alpha,7alpha-Dihydroxy-5beta-24-oxocholestanoyl-CoA -> Propionyl-CoA + Chenodeoxyglycocholoyl-CoA in the cytosol. acetyl-CoA C-acyltransferase, putative / 3-ketoacyl-CoA thiolase, putative (EC 2.3.1.16, 2.3.1.9), encoded by NP_415915.1 or NP_416728.1 or NP_416844.1 or NP_417321.2 or YP_026272.1.
- NAD + 3alpha,7alpha,12alpha,24-Tetrahydroxy-5beta-cholestanoyl-CoA <-> H+ + NADH + 3alpha,7alpha,12alpha-Trihydroxy-5beta-24-oxocholestanoyl-CoA in the cytosol. 3alpha,7alpha,12alpha,24-tetrahydroxy-5beta-cholestanoyl-CoA:NAD+ oxidoreductase (EC 1.1.1.35), encoded by NP_415913.1 or NP_416843.1 or NP_418288.1.
- NAD + (24R,25R)-3alpha,7alpha,12alpha,24-Tetrahydroxy-5beta-cholestan-26- oyl-CoA <-> H+ + NADH + 3alpha,7alpha,12alpha-Trihydroxy-5beta-24-oxocholestanoyl-CoA in the cytosol. 3alpha,7alpha,12alpha,24-tetrahydroxy-5beta-cholestanoyl-CoA:NAD+ oxidoreductase (EC 1.1.1.35), encoded by NP_415913.1 or NP_416843.1 or NP_418288.1.
- NAD + (Hydroxymethylphenyl)succinyl-CoA <-> H+ + NADH + Benzoylsuccinyl-CoA in the cytosol. (3S)-3-Hydroxyacyl-CoA:NAD+ oxidoreductase (EC 1.1.1.35), encoded by NP_415913.1 or NP_416843.1 or NP_418288.1.
- H2O + cis-2-Methyl-5-isopropylhexa-2,5-dienoyl-CoA <-> 3-Hydroxy-2,6-dimethyl-5-methylene-heptanoyl-CoA in the cytosol. cis-2-Methyl-5-isopropylhexa-2,5-dienoyl-CoA hydro-lyase (EC 4.2.1.17), encoded by NP_415911.1 or NP_415912.1 or NP_416843.1 or NP_418288.1.
- H2O + trans-2-Methyl-5-isopropylhexa-2,5-dienoyl-CoA <-> 3-Hydroxy-2,6-dimethyl-5-methylene-heptanoyl-CoA in the cytosol. trans-2-Methyl-5-isopropylhexa-2,5-dienoyl-CoA hydro-lyase (EC 4.2.1.17), encoded by NP_415911.1 or NP_415912.1 or NP_416843.1 or NP_418288.1.
- H+ + NADH + 3-Oxoadipyl-CoA -> NAD + (3S)-3-Hydroxyadipyl-CoA in the cytosol. (S)-3-hydroxyacyl-CoA:NAD+ oxidoreductase (EC 1.1.1.35), encoded by NP_415913.1 or NP_416843.1 or NP_418288.1.
- H2O + 5-Carboxy-2-pentenoyl-CoA <-> H+ + (3S)-3-Hydroxyadipyl-CoA in the cytosol. (3S)-3-hydroxyacyl-CoA hydro-lyase (EC 4.2.1.17), encoded by NP_415911.1 or NP_415912.1 or NP_416843.1 or NP_418288.1.
- (S)-3-Hydroxyacyl-CoA <-> H2O + trans-2-Enoyl-CoA in the cytosol. (3S)-3-Hydroxyacyl-CoA hydro-lyase (EC 4.2.1.17), encoded by NP_415911.1 or NP_415912.1 or NP_416843.1 or NP_418288.1.
- (R)-3-Hydroxyacyl-CoA <-> H2O + cis-2,3-Dehydroacyl-CoA in the cytosol. (3R)-3-Hydroxyacyl-CoA hydro-lyase (EC 4.2.1.17), encoded by NP_415911.1 or NP_415912.1 or NP_416843.1 or NP_418288.1.
- 3-Hydroxy-OPC8-CoA <-> H2O + trans-2-Enoyl-OPC8-CoA in the cytosol. rxn07679 (EC 4.2.1.17), encoded by NP_415911.1 or NP_415912.1 or NP_416843.1 or NP_418288.1.
- 3-Hydroxy-OPC6-CoA <-> H2O + trans-2-Enoyl-OPC6-CoA in the cytosol. rxn07683 (EC 4.2.1.17), encoded by NP_415911.1 or NP_415912.1 or NP_416843.1 or NP_418288.1.
- 3-Hydroxy-OPC4-CoA <-> H2O + trans-2-Enoyl-OPC4-CoA in the cytosol. rxn07687 (EC 4.2.1.17), encoded by NP_415911.1 or NP_415912.1 or NP_416843.1 or NP_418288.1.
- H2O + (2E)-5-Methylhexa-2,4-dienoyl-CoA <-> 3-Hydroxy-5-methylhex-4-enoyl-CoA in the cytosol. 3-hydroxy-5-methylhex-4-enoyl-CoA hydro-lyase (EC 4.2.1.17), encoded by NP_415911.1 or NP_415912.1 or NP_416843.1 or NP_418288.1.
- NAD + 3-Hydroxy-5-methylhex-4-enoyl-CoA <-> H+ + NADH + 5-Methyl-3-oxo-4-hexenoyl-CoA in the cytosol. 3-hydroxy-5-methylhex-4-enoyl-CoA:NAD+ oxidoreductase (EC 1.1.1.35), encoded by NP_415913.1 or NP_416843.1 or NP_418288.1.
- (S)-3-Hydroxyoctadecanoyl-CoA <-> H2O + (2E)-Octadecenoyl-CoA in the cytosol. 3-hydroxyacyl-CoA dehydratase (3-hydroxyoctadecanoyl-CoA) (EC 4.2.1.17), encoded by NP_415911.1 or NP_415912.1 or NP_416843.1 or NP_418288.1.
- NAD + (S)-3-Hydroxyoctadecanoyl-CoA -> H+ + NADH + 3-Oxostearoyl-CoA in the cytosol. 3-hydroxyacyl-CoA dehydrogenase (3-oxooctadecanoyl-CoA) (EC 1.1.1.35), encoded by NP_415913.1 or NP_416843.1 or NP_418288.1.
- CoA + 3-Oxostearoyl-CoA -> H+ + Acetyl-CoA + Palmitoyl-CoA in the cytosol. 3-ketoacyl-CoA thiolase (EC 2.3.1.16, 2.3.1.9), encoded by NP_415915.1 or NP_416728.1 or NP_416844.1 or NP_417321.2 or YP_026272.1.
- H2O + H+ + Methacrylyl-CoA <-> 3-Hydroxyisobutyryl-CoA in the cytosol. Enoyl-CoA hydratase (EC 4.2.1.17), encoded by NP_415911.1 or NP_415912.1 or NP_416843.1 or NP_418288.1.
- NAD + (2R)-3-hydroxy-2-methylpropanoate <-> H+ + NADH + (2S)-2-methyl-3-oxopropanoate in the cytosol. 3-Hydroxy-2-methylpropanoate:NAD+ oxidoreductase (EC 1.1.1.35), encoded by NP_415913.1 or NP_416843.1 or NP_418288.1.

Genes: NP_415915.1, NP_416728.1, NP_416844.1, NP_417321.2, YP_026272.1, NP_415913.1, NP_416843.1, NP_418288.1, NP_415911.1, NP_415912.1

Subsystem: benzoyl-CoA biosynthesis